Transport, Mitochondrial in an organism or community that the file does not name
Subsystem of bin28.mdl (vicru93/Community-scale-metabolic-modelling-in-AD), a genome-scale metabolic model of an organism or community that the file does not name. It holds 3 reactions and 6 genes.
The model file names no subsystems; reactions are grouped by the subsystem or pathway that their identifiers have in BiGG, VMH, KEGG or MetaCyc, so a group may be only a fragment of its pathway.

- Phosphate [cytosol] + H+ [cytosol] -> Phosphate [extracellular space] + H+ [extracellular space]. Inorganic phosphate transporter (EC 2.A.20.-.-), encoded by bin28.fa_assembly.RAST.CDS.1219 and bin28.fa_assembly.RAST.CDS.1124 and bin28.fa_assembly.RAST.CDS.1219_mRNA and bin28.fa_assembly.RAST.CDS.1216_mRNA and bin28.fa_assembly.RAST.CDS.1216 and bin28.fa_assembly.RAST.CDS.1124_mRNA.
- Pyruvate [extracellular space] + H+ [extracellular space] <-> Pyruvate [cytosol] + H+ [cytosol]. pyruvate reversible transport via proton symport, no gene assigned.
- Glycine [extracellular space] + H+ [extracellular space] -> Glycine [cytosol] + H+ [cytosol]. glycine transport in/out via proton symport (EC 2.A.3.1.-), no gene assigned.